Cardiolipin Biosynthesis CL(20:2(11Z,14Z)/22:6(4Z,7Z,10Z,13Z,16Z,19Z)/16:1(9Z)/18:2(9Z,12Z)) (SMP0343272)

Organism: Mus musculus
Category: Metabolite Pathway / Metabolic

Summary:
Cardiolipin (CL) is an important component of the inner mitochondrial membrane where it constitutes about 20% of the total lipid composition. It is essential for the optimal function of numerous enzymes that are involved in mitochondrial energy metabolism (Wikipedia). Cardiolipin biosynthesis occurs mainly in the mitochondria, but there also exists an alternative synthesis route for CDP-diacylglycerol that takes place in the endoplasmic reticulum. This second route may supplement this pathway. All membrane-localized enzymes are coloured dark green in the image. First, dihydroxyacetone phosphate (or glycerone phosphate) from glycolysis is used by the cytosolic enzyme glycerol-3-phosphate dehydrogenase [NAD(+)] to synthesize sn-glycerol 3-phosphate. Second, the mitochondrial outer membrane enzyme glycerol-3-phosphate acyltransferase esterifies an acyl-group to the sn-1 position of sn-glycerol 3-phosphate to form 1-acyl-sn-glycerol 3-phosphate (lysophosphatidic acid or LPA). Third, the enzyme 1-acyl-sn-glycerol-3-phosphate acyltransferase converts LPA into phosphatidic acid (PA or 1,2-diacyl-sn-glycerol 3-phosphate) by esterifying an acyl-group to the sn-2 position of the glycerol backbone. PA is then transferred to the inner mitochondrial membrane to continue cardiolipin synthesis. Fourth, magnesium-dependent phosphatidate cytidylyltransferase catalyzes the conversion of PA into CDP-diacylglycerol. Fifth, CDP-diacylglycerol--glycerol-3-phosphate 3-phosphatidyltransferase synthesizes phosphatidylglycerophosphate (PGP). Sixth, phosphatidylglycerophosphatase and protein-tyrosine phosphatase dephosphorylates PGP to form phosphatidylglycerol (PG). Last, cardiolipin synthase catalyzes the synthesis of cardiolipin by transferring a phosphatidyl group from a second CDP-diacylglycerol to PG. It requires a divalent metal cation cofactor.

Reactions among these elements:
1. Dihydroxyacetone phosphate + NADH => Glycerol 3-phosphate + NAD; catalysed by Glycerol-3-phosphate dehydrogenase [NAD(+)], cytoplasmic (Gpd1)
2. Eicosadienoyl-CoA + Glycerol 3-phosphate => Coenzyme A + LysoPA(20:2(11Z,14Z)/0:0); catalysed by Glycerol-3-phosphate acyltransferase (Gpam)
3. LysoPA(20:2(11Z,14Z)/0:0) + Docosahexaenoyl-CoA => Coenzyme A + PA(20:2(11Z,14Z)/22:6(4Z,7Z,10Z,13Z,16Z,19Z)); catalysed by 1-Acyl-sn-glycerol-3-phosphate acyltransferase epsilon

Proteins:
Glycerol-3-phosphate dehydrogenase [NAD(+)], cytoplasmic (Gpd1, P13707); Glycerol-3-phosphate dehydrogenase [NAD(+)], cytoplasmic (Gpd1, Q5DTS5); 1-Acyl-sn-glycerol-3-phosphate acyltransferase epsilon (Agpat5, Q9D1E8); 1-acyl-sn-glycerol-3-phosphate acyltransferase epsilon (Agpat5, Q8CGN6); Phosphatidate cytidylyltransferase 2 (Cds2, Q99L43); Phosphatidate cytidylyltransferase 2 (Cds2, Q6NSU1); CDP-diacylglycerol--glycerol-3-phosphate 3-phosphatidyltransferase, mitochondrial (Pgs1, Q8BHF7); CDP-diacylglycerol--glycerol-3-phosphate 3-phosphatidyltransferase, mitochondrial (Pgs1, Q8R4R7); Phosphatidylglycerophosphatase and protein-tyrosine phosphatase 1 (Ptpmt1, Q66GT5); Phosphatidylglycerophosphatase and protein-tyrosine phosphatase 1 (Ptpmt1, Q9D622); Glycerol-3-phosphate acyltransferase; Cardiolipin synthase

Genes in the diagram:
Gpam, Crls1

Metabolites:
CDP-DG(16:1(9Z)/18:2(9Z,12Z)); Coenzyme A; Cytidine monophosphate; Cytidine triphosphate; Dihydroxyacetone phosphate; Docosahexaenoyl-CoA; Eicosadienoyl-CoA; Glycerol 3-phosphate; Hydrogen Ion; LysoPA(20:2(11Z,14Z)/0:0); NAD; NADH; PA(20:2(11Z,14Z)/22:6(4Z,7Z,10Z,13Z,16Z,19Z)); PG(16:0/16:0); Phosphate; Pyrophosphate; Water

References:
PMID 3027100, PMID 3755721, PMID 3015943, PMID 1721057, PMID 16682971, PMID 16141072